# De Novo Triacylglycerol Biosynthesis TG(18:1(11Z)/24:0/22:2(13Z,16Z)) (SMP0021771, PW022646)

Organism: Homo sapiens
Category: Metabolite Pathway / Metabolic

## Description
A triglyceride (TG, triacylglycerol, TAG, or triacylglyceride) is an ester derived from glycerol and three fatty acids. Triglycerides are the main constituents of body fat in humans and other animals, as well as vegetable fat. They are also present in the blood to enable the bidirectional transference of adipose fat and blood glucose from the liver, and are a major component of human skin oils. (Wikipedia) De novo biosynthesis of triglycerides is also known as the phosphatidic acid pathway, and it is mainly associated with the liver and adipose tissue. All membrane-localized enzymes are coloured dark green in the image. First, dihydroxyacetone phosphate (or glycerone phosphate) from glycolysis is used by the cytosolic enzyme glycerol-3-phosphate dehydrogenase [NAD(+)] to synthesize sn-glycerol 3-phosphate. Second, the mitochondrial outer membrane enzyme glycerol-3-phosphate acyltransferase esterifies an acyl-group to the sn-1 position of sn-glycerol 3-phosphate to form 1-acyl-sn-glycerol 3-phosphate (lysophosphatidic acid or LPA). The next three steps are localized to the endoplasmic reticulum membrane. The enzyme 1-acyl-sn-glycerol-3-phosphate acyltransferase converts LPA into phosphatidic acid (1,2-diacyl-sn-glycerol 3-phosphate) by esterifying an acyl-group to the sn-2 position of the glycerol backbone. Next, magnesium-dependent phosphatidate phosphatase catalyzes the conversion of phosphatidic acid into diacylglycerol. Last, the enzyme diacylglycerol O-acyltransferase synthesizes triacylglycerol from diacylglycerol and a fatty acyl-CoA.

## Steps
1. NADH + Dihydroxyacetone phosphate + Hydrogen Ion => NAD + Glycerol 3-phosphate; enzyme: Glycerol-3-phosphate dehydrogenase [NAD(+)], cytoplasmic (GPD1)
2. Glycerol 3-phosphate + cis-Vaccenoyl-CoA => Coenzyme A + LPA(18:1(11Z)/0:0); enzyme: Glycerol-3-phosphate acyltransferase 1, mitochondrial (GPAM)
3. Tetracosanoyl-CoA + LPA(18:1(11Z)/0:0) => Coenzyme A + PA(18:1(11Z)/24:0); enzyme: 1-acyl-sn-glycerol-3-phosphate acyltransferase alpha (AGPAT1)
4. Water + PA(18:1(11Z)/24:0) => DG(18:1(11Z)/24:0/0:0) + Phosphate; enzyme: Phosphatidate phosphatase LPIN1 (LPIN1)
5. DG(18:1(11Z)/24:0/0:0) + Docosadienoyl-CoA => Coenzyme A + TG(18:1(11Z)/24:0/22:2(13Z,16Z)); enzyme: Diacylglycerol O-acyltransferase 1 (DGAT1)

## Linked pathways
Glycolysis via Dihydroxyacetone phosphate

## Proteins
Glycerol-3-phosphate acyltransferase 1, mitochondrial (GPAM, Q9HCL2); Glycerol-3-phosphate dehydrogenase [NAD(+)], cytoplasmic (GPD1, P21695); 1-acyl-sn-glycerol-3-phosphate acyltransferase alpha (AGPAT1, Q99943); Diacylglycerol O-acyltransferase 1 (DGAT1, O75907); Phosphatidate phosphatase LPIN1 (LPIN1, Q14693)

## Metabolites
Coenzyme A; DG(18:1(11Z)/24:0/0:0); Dihydroxyacetone phosphate; Docosadienoyl-CoA; Glycerol 3-phosphate; Hydrogen Ion; LPA(18:1(11Z)/0:0); NAD; NADH; PA(18:1(11Z)/24:0); Phosphate; TG(18:1(11Z)/24:0/22:2(13Z,16Z)); Tetracosanoyl-CoA; Water; cis-Vaccenoyl-CoA

## References
PMID 18238778, PMID 21873652, PMID 16214399, PMID 8944226, PMID 24549054, PMID 7772607, PMID 14702039, PMID 17974005